Exchange and demand reactions in an organism or community that the file does not name
Subsystem of unknown_taxon_SEED_model (freiburgermsu/CommScores), a genome-scale metabolic model of an organism or community that the file does not name. It holds 152 reactions.

Boundary reactions, extracellular, both ways: H+; Fumarate; Nitrite; Ornithine; Urea; Succinate; 4-Hydroxybenzoate; L-methionine R-oxide; Pb; Xylose; Glycine; PPi; Putrescine; Salicin; L-Proline; Na+; Cd2+; Inosine; GLUM; D-Fructose; H2O; Cytidine; Ca2+; Cu2+; Glycerol-3-phosphate; L-Leucine; Thymidine; D-Mannitol; Cys-Gly; (R)-3-Hydroxybutanoate; NH3; Ni2+; hexanesulfonate; Malonate; Maltose; K+; Glycerol; Phosphate; GABA; L-Methionine; Citrate; Deoxyadenosine; Zn2+; fe3; Uridine; Palmitate; L-Histidine; D-Glucose; Sucrose; ethanesulfonate; Dulcose; Taurine; 2-keto-3-deoxygluconate; D-Serine; Spermidine; L-Arginine; L-Serine; D-Methionine; L-Aspartate; N-Acetyl-D-glucosamine; L-Lysine; Ursin; Glucuronate; XAN; Allantoin; L-Arabinose; Amylotriose; D-Galacturonate; Heme; D-Alanine; Galactose; Cytosine; Molybdate; D-Mannose; Thiamin; Acetoacetate; Butyrate; L-Lactate; L-Glutamate; Isethionate; butanesulfonate; BET; L-Tryptophan; Sulfate; Myristic acid; D-Glucarate; Phosphonate; Mn2+; Guanosine; L-Methionine S-oxide; 2-Oxoglutarate; Aminoethanol; D-Malate; Nitrate; Carnitine; TRHL; D-Ribose; Sulfoacetate; Mg; H2S2O3; L-Tyrosine; L-Isoleucine; Vitamin B12; methanesulfonate; Uracil; L-Glutamine; L-Valine; ocdca; L-Phenylalanine; L-Malate; Adenine; L-Cystine; Calomide; Ala-Ala; Choline; Fe2+; Ubiquinone-8; Ubiquinol-8; Cbl; Maltohexaose; LITHIUM ION; Arsenite; Nicotinamide ribonucleotide; Co2+; D-Galactonate; Hg2+; Propionate; L-Threonine; L-Homoserine; Acetate; Pyruvate; Tetrathionate; Formate; O2; Methanol; CO2; Enterobactin; Fe-enterochlin; Ethanol; Acetaldehyde; NO; H2; D-Lactate; H2S; Sulfite; Cl-; 4-Hydroxy-benzylalcohol; L-Alanine; Sorbitol.

Boundary reactions, cytosol, both ways: glycogen(n-1); S-Adenosyl-4-methylthio-2-oxobutanoate; Biomass.